Porphyrin and chlorophyll metabolism in Mesorhizobium sp. LSHC432A00
Subsystem of 1287303.0 (lanl/friendlyNets), a genome-scale metabolic model of Mesorhizobium sp. LSHC432A00. It holds 36 reactions and 34 genes.
The model file names no subsystems; reactions are grouped by the subsystem or pathway that their identifiers have in BiGG, VMH, KEGG or MetaCyc, so a group may be only a fragment of its pathway.

1. Uroporphyrinogen I carboxy-lyase (rxn03384_c0), EC 4.1.1.37
   UroporphyrinogenI + 4 H+ -> CoproporphyrinogenI + 4 CO2  (cytosol)
   Genes: ESX30754.1

2. S-Adenosyl-L-methionine:precorrin-4 C20-methyltransferase (rxn02775_c0), EC 2.1.1.130
   Precorrin 2 + S-Adenosyl-L-methionine <-> Precorrin 3A + S-Adenosyl-homocysteine + H+  (cytosol)
   Genes: ESX35443.1

3. Precorrin 5 <=> Precorrin 6X (rxn03534_c0), EC 2.1.1.152
   S-Adenosyl-L-methionine + Precorrin 5 + H2O <-> S-Adenosyl-homocysteine + Acetate + Precorrin 6A + 2 H+  (cytosol)
   Genes: ESX38519.1

4. S-adenosyl-L-methionine:precorrin-4 C11 methyltransferase (rxn03514_c0), EC 2.1.1.133
   Precorrin 4 + S-Adenosyl-L-methionine <-> S-Adenosyl-homocysteine + H+ + Precorrin 5  (cytosol)
   Genes: ESX35448.1

5. S-Adenosyl-L-methionine:precorrin-3B C17-methyltransferase (rxn03513_c0), EC 2.1.1.131
   Precorrin 3B + S-Adenosyl-L-methionine <-> S-Adenosyl-homocysteine + 2 H+ + Precorrin 4  (cytosol)
   Genes: ESX35444.1

6. precorrin-6Y:NADP+ oxidoreductase (rxn03492_c0), EC 1.3.1.54
   NADP + Precorrin 6B <-> NADPH + H+ + Precorrin 6A  (cytosol)
   Genes: ESX35445.1

7. precorrin-3A,NADH:oxygen oxidoreductase (20-hydroxylating) (rxn03532_c0), EC 1.14.13.83
   NADH + O2 + 2 H+ + Precorrin 3A -> H2O + NAD + Precorrin 3B  (cytosol)
   Genes: ESX35441.1

8. 5-aminolevulinate hydro-lyase (adding 5-aminolevulinate and cyclizing; porphobilinogen-forming) (rxn00029_c0), EC 4.2.1.24
   2 5-Aminolevulinate -> 2 H2O + H+ + Porphobilinogen  (cytosol)
   Genes: ESX33330.1

9. porphobilinogen:(4-[2-carboxyethyl]-3-[carboxymethyl]pyrrol-2-yl)methyltransferase (hydrolysing) (rxn00060_c0), EC 2.5.1.61, 4.3.1.8
   4 Porphobilinogen + H2O -> Hydroxymethylbilane + 4 NH3  (cytosol)
   Genes: ESX34255.1

10. Hydroxymethylbilane hydro-lyase(cyclizing) (rxn02264_c0), EC 4.2.1.75
   Hydroxymethylbilane <-> UroporphyrinogenIII + H2O  (cytosol)
   Genes: ESX34256.1

11. Uroporphyrinogen-III carboxy-lyase (rxn02288_c0), EC 4.1.1.37
   4 H+ + UroporphyrinogenIII -> 4 CO2 + CoproporphyrinogenIII  (cytosol)
   Genes: ESX30754.1

12. Coproporphyrinogen:oxygen oxidoreductase(decarboxylating) (rxn02303_c0), EC 1.3.3.3
   CoproporphyrinogenIII + O2 + 2 H+ -> ProtoporphyrinogenIX + 2 H2O + 2 CO2  (cytosol)
   Genes: ESX39110.1

13. S-Adenosyl-L-methionine:uroporphyrin-III C-methyltransferase (rxn02774_c0), EC 1.3.1.76
   NAD + Precorrin 2 <-> Sirohydrochlorin + NADH + 2 H+  (cytosol)
   Genes: ESX39556.1

14. S-Adenosyl-L-methionine:uroporphyrin-III C-methyltransferase (rxn02056_c0), EC 4.99.1.4
   Siroheme + 2 H+ <-> Sirohydrochlorin + Fe2+  (cytosol)
   Genes: ESX39556.1

15. Fe(II):oxygen oxidoreductase (rxn00056_c0), EC 1.16.3.1
   4 Fe2+ + O2 + 4 H+ -> 4 fe3 + 2 H2O  (cytosol)
   Genes: ESX37405.1

16. protoheme ferro-lyase (protoporphyrin-forming) (rxn00224_c0), EC 4.99.1.1
   Protoporphyrin + Fe2+ <-> Heme + 2 H+  (cytosol)
   Genes: ESX39304.1

17. protoheme IX farnesyltransferase (rxn05120_c0), EC 2.5.1.-
   Heme + Farnesyldiphosphate + H2O -> hemeO + PPi + H+  (cytosol)
   Genes: ESX36082.1 or ESX35200.1

18. L-threonine-O-3-phosphate carboxy-lyase (rxn04385_c0), EC 4.1.1.81
   L-Threonine phosphate + H+ -> CO2 + (R)-1-Aminopropan-2-yl phosphate  (cytosol)
   Genes: ESX35393.1

19. adenosylcobyric acid:(R)-1-aminopropan-2-yl phosphate ligase (rxn04384_c0), EC 6.3.1.10
   (R)-1-Aminopropan-2-yl phosphate + Adenosylcobyric acid + ATP -> Adenosyl cobinamide phosphate + ADP + Phosphate + H+  (cytosol)
   Genes: ESX35394.1

20. Adenosyl cobinamide phosphate guanyltransferase (rxn03537_c0), EC 2.7.7.62
   GTP + Adenosyl cobinamide phosphate -> Adenosylcobinamide-GDP + PPi + H+  (cytosol)
   Genes: ESX35396.1

21. Adenosylcobalamin 5'-phosphate synthase (rxn03538_c0), EC 2.7.8.26
   alpha-Ribazole + Adenosylcobinamide-GDP <-> Calomide + H+ + GMP  (cytosol)
   Genes: ESX35451.1

22. S-Adenosyl-L-methionine:1-precorrin-6Y C5,15-methyltransferase (C-12-decarboxylating) (rxn03491_c0), EC 2.1.1.132
   Precorrin 6B + 2 S-Adenosyl-L-methionine -> Precorrin 8 + CO2 + 2 S-Adenosyl-homocysteine + 2 H+  (cytosol)
   Genes: ESX35446.1

23. Precorrin 8X 11,12-methylmutase (rxn03512_c0), EC 5.4.1.2, 5.4.99.61
   3 H+ + Precorrin 8 <-> Hydrogenobyrinate  (cytosol)
   Genes: ESX35442.1

24. rxn06887 (rxn06887_c0), EC 6.3.5.9
   Hydrogenobyrinate + 2 H2O + 2 ATP + 2 L-Glutamine -> Hydrogenobyrinate diamide + 2 ADP + 2 Phosphate + 2 L-Glutamate + 2 H+  (cytosol)
   Genes: ESX35450.1

25. L-Glutamate:tRNA(Glu) ligase (AMP-forming) (rxn06937_c0), EC 6.1.1.17, 6.1.1.24
   tRNA-Glu + ATP + L-Glutamate -> L-Glutamyl-tRNA-Glu + PPi + AMP + H+  (cytosol)
   Genes: ESX39848.1 or ESX31009.1

26. hydrogenobyrinic-acid-a,c-diamide:cobalt cobalt-ligase (ADP-forming) (rxn03542_c0), EC 6.6.1.2
   Co2+ + H2O + ATP + Hydrogenobyrinate diamide -> Cob(II)yrinate diamide + ADP + Phosphate + 2 H+  (cytosol)
   Genes: ESX39769.1 or ESX39768.1

27. cob(II)yrinic acid-a,c-diamide:FMN oxidoreductase (rxn11650_c0), EC 1.16.8.1
   FMNH2 + 2 Cob(II)yrinate diamide <-> FMN + 3 H+ + 2 Cob(I)yrinate diamide  (cytosol)
   Genes: ESX34892.1 or ESX30974.1

28. ATP:cob(I)yrinic acid-a,c-diamide Cobeta-adenosyltransferase (rxn03535_c0), EC 2.5.1.17
   Cob(I)yrinate diamide + ATP + H+ -> Triphosphate + Adenosyl cobyrinate diamide  (cytosol)
   Genes: ESX35395.1 or ESX39711.1

29. adenosylcobyric acid synthase (glutamine-hydrolysing) (rxn03540_c0), EC 6.3.5.10
   4 H2O + 4 ATP + 4 L-Glutamine + Adenosyl cobyrinate diamide -> 4 ADP + 4 Phosphate + 4 L-Glutamate + 4 H+ + Adenosylcobyric acid  (cytosol)
   Genes: ESX35319.1

30. adenosylcobyric acid:(R)-1-aminopropan-2-ol ligase (ADP-forming) (rxn05054_c0), EC 6.3.1.10
   1-Aminopropan-2-ol + ATP + Adenosylcobyric acid -> ADP + Phosphate + H+ + Adenosyl cobinamide  (cytosol)
   Genes: ESX35394.1

31. Adenosyl cobinamide kinase (rxn03536_c0), EC 2.7.1.156
   Adenosyl cobinamide + ATP -> ADP + H+ + Adenosyl cobinamide phosphate  (cytosol)
   Genes: ESX35396.1

32. rxn04413 (rxn04413_c0), EC 2.7.1.156
   GTP + Adenosyl cobinamide -> GDP + H+ + Adenosyl cobinamide phosphate  (cytosol)
   Genes: ESX35396.1

33. ATP:cobinamide Cobeta-adenosyltransferase (rxn05029_c0), EC 2.5.1.17
   Cobinamide + ATP + H+ -> Triphosphate + Adenosyl cobinamide  (cytosol)
   Genes: ESX39711.1 or ESX35395.1 or ESX35395.1

34. ATP:cob(I)alamin Co-beta-adenosyltransferase (rxn01084_c0), EC 2.5.1.17
   Cbl + ATP -> Calomide + Triphosphate  (cytosol)
   Genes: ESX35395.1 or ESX39711.1

35. Nicotinate-nucleotide:dimethylbenzimidazole phospho-D-ribosyltransferase (rxn02897_c0), EC 2.4.2.21
   Dimethylbenzimidazole + Nicotinate ribonucleotide <-> alpha-Ribazole 5'-phosphate + H+ + Niacin  (cytosol)
   Genes: ESX35452.1 or ESX35954.1

36. alpha-ribazole 5-phosphate phosphatase (rxn03150_c0), EC 3.1.3.73
   H2O + alpha-Ribazole 5'-phosphate -> Phosphate + alpha-Ribazole  (cytosol)

Genes: ESX38519.1, ESX30754.1, ESX35394.1, ESX35443.1, ESX34255.1, ESX34256.1, ESX35395.1, ESX39711.1, ESX35450.1, ESX39848.1, ESX31009.1, ESX36082.1, ESX35200.1, ESX33330.1, ESX39556.1, ESX35393.1, ESX35396.1, ESX35319.1, ESX35446.1, ESX39769.1, ESX39768.1, ESX35448.1, ESX34892.1, ESX30974.1, ESX39110.1, ESX35451.1, ESX35444.1, ESX37405.1, ESX35441.1, ESX35452.1, ESX35954.1, ESX35442.1, ESX35445.1, ESX39304.1